Lactobacillus taiwanensis strain 107q (Tjmoutinho/Lactobacillus): Pyrimidine metabolism
Organism: Lactobacillus taiwanensis
37 reactions and 33 genes.
The model file names no subsystems; reactions are grouped by the subsystem or pathway that their identifiers have in BiGG, VMH, KEGG or MetaCyc, so a group may be only a fragment of its pathway.

reaction | equation | compartment | EC | gene rule | PMID
ATP:CMP phosphotransferase | ATP + CMP + H+ <-> ADP + CDP | cytosol | 2.7.4.14, 2.7.4.25 | 508451_._22_._peg_._234 | -
2'-Deoxycytidine diphosphate:oxidized-thioredoxin 2'-oxidoreductase | CDP + trdrd -> H2O + dCDP + trdox | cytosol | 1.17.4.1 | 508451_._22_._peg_._1079 | -
ATP:dCMP phosphotransferase | ATP + H+ + dCMP <-> ADP + dCDP | cytosol | 2.7.4.14, 2.7.4.25 | 508451_._22_._peg_._234 | -
NADPH:oxidized-thioredoxin oxidoreductase | NADPH + H+ + trdox <-> NADP + trdrd | cytosol | 1.6.4.5, 1.8.1.9 | 508451_._22_._peg_._2025 or 508451_._22_._peg_._955 | -
2'-Deoxyuridine 5'-triphosphate:oxydized-thioredoxin 2'-oxidoreductase | CTP + trdrd -> H2O + dCTP + trdox | cytosol | 1.17.4.2 | 508451_._22_._peg_._88 | -
dCTP aminohydrolase (dUMP-forming) | 2 H2O + dCTP <-> PPi + NH3 + H+ + dUMP | cytosol | 3.5.4.30 | 508451_._22_._peg_._1543 | -
ATP:deoxyuridine 5'-phosphotransferase | ATP + Deoxyuridine <-> ADP + H+ + dUMP | cytosol | 2.7.1.21 | 508451_._22_._peg_._1000 | -
ATP:dUMP phosphotransferase | ATP + H+ + dUMP <-> ADP + dUDP | cytosol | 2.7.4.4, 2.7.4.9 | 508451_._22_._peg_._314 | -
5,10-Methylenetetrahydrofolate:dUMP C-methyltransferase | 5-10-Methylenetetrahydrofolate + dUMP -> dTMP + Dihydrofolate | cytosol | 2.1.1.45 | 508451_._22_._peg_._789 | -
ATP:thymidine 5'-phosphotransferase | ATP + Thymidine <-> ADP + H+ + dTMP | cytosol | 2.7.1.21 | 508451_._22_._peg_._1000 | -
ATP:dTMP phosphotransferase | ATP + H+ + dTMP <-> ADP + dTDP | cytosol | 2.7.4.12, 2.7.4.13, 2.7.4.9 | 508451_._22_._peg_._434 | -
2'-Deoxyuridine 5'-triphosphate:oxydized-thioredoxin 2'-oxidoreductase | UTP + trdrd -> H2O + dUTP + trdox | cytosol | 1.17.4.2 | 508451_._22_._peg_._88 | -
dUTP nucleotidohydrolase | H2O + dUTP -> PPi + 2 H+ + dUMP | cytosol | 3.6.1.19, 3.6.1.23 | 508451_._22_._peg_._659 | -
2'-Deoxyuridine 5'-diphosphate:oxidized-thioredoxin 2'-oxidoreductase | UDP + trdrd -> H2O + dUDP + trdox | cytosol | 1.17.4.1 | 508451_._22_._peg_._1079 | -
dCMP aminohydrolase | H2O + H+ + dCMP -> NH3 + dUMP | cytosol | 3.5.4.12 | 508451_._22_._peg_._1354 | -
Orotidine-5'-phosphate:diphosphate phospho-alpha-D-ribosyl-transferase | PRPP + Orotate -> PPi + H+ + Orotidylic acid | cytosol | 2.4.2.10 | 508451_._22_._peg_._2188 | -
orotidine-5'-phosphate carboxy-lyase (UMP-forming) | H+ + Orotidylic acid -> CO2 + UMP | cytosol | 4.1.1.23 | 508451_._22_._peg_._2189 | -
GTP:uridine 5'-phosphotransferase | GTP + Uridine <-> GDP + H+ + UMP | cytosol | 2.7.1.48 | 508451_._22_._peg_._1764 | -
ATP:UMP phosphotransferase | ATP + H+ + UMP <-> ADP + UDP | cytosol | 2.7.4.14, 2.7.4.22, 2.7.4.4 | 508451_._22_._peg_._703 or 508451_._22_._peg_._314 | -
ATP:uridine 5'-phosphotransferase | ATP + Uridine <-> ADP + H+ + UMP | cytosol | 2.7.1.48 | 508451_._22_._peg_._1764 | -
ITP:uridine 5'-phosphotransferase | ITP + Uridine <-> H+ + IDP + UMP | cytosol | 2.7.1.48 | 508451_._22_._peg_._1764 | -
ITP:cytidine 5'-phosphotransferase | ITP + Cytidine <-> CMP + H+ + IDP | cytosol | 2.7.1.48 | 508451_._22_._peg_._234 | -
(S)-Dihydroorotate amidohydrolase | H2O + S-Dihydroorotate <-> H+ + N-Carbamoyl-L-aspartate | cytosol | 3.5.2.3 | 508451_._22_._peg_._2193 | -
GTP:cytidine 5'-phosphotransferase | GTP + Cytidine <-> GDP + CMP + H+ | cytosol | 2.7.1.-, 2.7.1.48 | 508451_._22_._peg_._1764 | -
2',3'-Cyclic CMP 3'-nucleotidohydrolase | H2O + 2',3'-Cyclic CMP -> H+ + 3'-CMP | cytosol | 3.1.4.16 | 508451_._22_._peg_._1245 | -
2',3'-Cyclic UMP 3'-nucleotidohydrolase | H2O + 2',3'-Cyclic UMP -> H+ + 3'-UMP | cytosol | 3.1.4.16 | 508451_._22_._peg_._1245 | -
UTP:L-glutamine amido-ligase (ADP-forming) | H2O + ATP + L-Glutamine + UTP -> ADP + Phosphate + L-Glutamate + CTP + 2 H+ | cytosol | 6.3.4.2 | 508451_._22_._peg_._1330 | -
UTP:ammonia ligase(ADP-forming) | ATP + NH3 + UTP <-> ADP + Phosphate + CTP + 2 H+ | cytosol | 6.3.4.2 | 508451_._22_._peg_._1330 | -
hydrogen-carbonate:L-glutamine amido-ligase (ADP-forming, carbamate-phosphorylating) | H2O + 2 ATP + L-Glutamine + H2CO3 -> 2 ADP + Phosphate + L-Glutamate + 2 H+ + Carbamoylphosphate | cytosol | 6.3.5.5 | (508451_._22_._peg_._1214 or 508451_._22_._peg_._2194) and (508451_._22_._peg_._1215 or 508451_._22_._peg_._2195) | -
Carbamoyl-phosphate:L-aspartate carbamoyltransferase | L-Aspartate + Carbamoylphosphate -> Phosphate + H+ + N-Carbamoyl-L-aspartate | cytosol | 2.1.3.2 | 508451_._22_._peg_._2192 | -
ATP:cytidine 5'-phosphotransferase | ATP + Cytidine <-> ADP + CMP + H+ | cytosol | 2.7.1.-, 2.7.1.213, 2.7.1.48 | 508451_._22_._peg_._1764 | -
UTP:cytidine 5'-phosphotransferase | UTP + Cytidine <-> UDP + CMP + H+ | cytosol | 2.7.1.48 | 508451_._22_._peg_._1764 | -
Deoxycytidine aminohydrolase | H2O + H+ + Deoxycytidine -> NH3 + Deoxyuridine | cytosol | 3.5.4.14, 3.5.4.5 | 508451_._22_._peg_._1543 or 508451_._22_._peg_._321 | -
Cytidine aminohydrolase | H2O + H+ + Cytidine -> NH3 + Uridine | cytosol | 3.5.4.5 | 508451_._22_._peg_._1543 or 508451_._22_._peg_._321 | -
Uridine:phosphate alpha-D-ribosyltransferase | Phosphate + Uridine <-> Uracil + Ribose 1-phosphate | cytosol | 2.4.2.2, 2.4.2.3 | 508451_._22_._peg_._1572 or 508451_._22_._peg_._1573 | -
uracil hydro-lyase (adding D-ribose 5-phosphate;pseudouridine-5'-phosphate-forming) | Uracil + ribose-5-phosphate -> H2O + Pseudouridine 5'-phosphate | cytosol | 3.2.-.-, 4.2.1.70 | 508451_._22_._peg_._1008 and 508451_._22_._peg_._1213 and 508451_._22_._peg_._231 | -
UMP:diphosphate phospho-alpha-D-ribosyltransferase | Uracil + PRPP -> PPi + H+ + UMP | cytosol | 2.4.2.9 | (508451_._22_._peg_._2191 or 508451_._22_._peg_._2196) and 508451_._22_._peg_._996 | -